Cardiolipin Biosynthesis CL(15:1(11Z)/15:1(11Z)/15:1(11Z)/27:1(9Z)) (SMP0010956, PW011814)

Organism: Saccharomyces cerevisiae
Category: Metabolic

Description
The biosynthesis of cardiolipin (CL) begins in the endoplasmic reticulum. Glycerone phosphate interacts with an NADPH resulting in the release of NADP and glycerol 3-phosphate. Glycerol 3-phosphate reacts with glycerol-3-phosphate O-acyltransferase resulting in the release of 1-acyl-sn-glycerol 3-phosphate (lysophosphatidic acid or LysoPA). The resulting compound reacts with an acyl-CoA via lysophosphatidate acyltransferase, resulting in the release of a phosphatidic acid (PA or 1,2-diacyl-sn-glycerol 3-phosphate). Phosphatidic acid is transported to the mitochondrial outer membrane. Once in, it gets transported into the mitochondrial inner membrane. The phosphatidic acid reacts with cytidine triphosphate through a phosphatidate cytidyltransferase resulting in the release of a CDP-diacylglycerol (CDP-DG). The resulting compound reacts with a glycerol 3-phosphate through a CDP-diacylglycerol-glycerol-3-phosphate 3-phosphatidyltransferase resulting in the release of cytidine monophosphate and phosphatidylglycerophosphate (PGP). PGP reacts with phosphatidylglycerophosphatase GEP4 resulting in the release of phosphatidylglycerol (PG). PG reacts with a CDP-DG through a cardiolipin synthase resulting in the release of CL and cytidine monophosphate. Cardiolipin remodelling begins with the removal of an acyl chain to form 1-monolysocardiolipin (1-MLCL) via the lipase Cld1p. This is followed by the enzyme Taz1p transferring an acyl chain from a phospholipid (e.g. phosphatidylcholine) to reform cardiolipin.

Proteins
Glycerol-3-phosphate O-acyltransferase 2 (GPT2, P36148); Glycerol-3-phosphate O-acyltransferase 1 (SCT1, P32784); acyl-CoA:lyso-phospholipid acyltransferase (ALE1, Q08548); Probable 1-acyl-sn-glycerol-3-phosphate acyltransferase (SLC1, P33333); Lipase 4 (TGL4, P36165); Lysophosphatidic acid:oleoyl-CoA acyltransferase 1 (LOA1, Q06508); Lipase 5 (TGL5, Q12043); CDP-diacylglycerol--glycerol-3-phosphate 3-phosphatidyltransferase (PGS1, P25578); Phosphatidate cytidylyltransferase, mitochondrial (TAM41, P53230); Phosphatidylglycerophosphatase GEP4, mitochondrial (GEP4, P38812); Protein UPS1, mitochondrial (UPS1, Q05776); Mitochondrial distribution and morphology protein 34 (MDM34, P53083); Phosphatidate cytidylyltransferase (CDS1, P38221); Mitochondrial distribution and morphology protein 35 (MDM35, O60200); Maintenance of mitochondrial morphology protein 1 (MMM1, P41800); Mitochondrial distribution and morphology protein 10 (MDM10, P18409); Mitochondrial distribution and morphology protein 12 (MDM12, Q92328); Cardiolipin synthase (CMP-forming) (CRD1, Q07560); lipase Cldp1 (CENPK1137D_3078, N1P9W4); transacylase Taz1p (CENPK1137D_1833, N1NWI7)

Metabolites
(2E)-Hexadecenoyl-CoA; 1-MLCL(0:0/16:0/16:0/16:0); 1-palmitoylglycerol 3-phosphate; 2-MLCL(16:0/16:0/16:0/0:0); CDP-DG(15:1(11Z)/15:1(11Z)); CDP-DG(15:1(11Z)/27:1(9Z)); CL(15:1(11Z)/15:1(11Z)/15:1(11Z)/27:1(9Z)); Coenzyme A; Cytidine monophosphate; Cytidine triphosphate; Glycerol 3-phosphate; Glycerone phosphate; Hydrogen Ion; NADP; NADPH; PA(15:1(11Z)/15:1(11Z)); PG(15:1(11Z)/15:1(11Z)); PGP(15:1(11Z)/15:1(11Z)); Palmityl-CoA; Phosphate; Pyrophosphate; Water

Reactions
1. Hydrogen Ion + Glycerone phosphate + NADPH => NADP + Glycerol 3-phosphate
2. (2E)-Hexadecenoyl-CoA + Glycerol 3-phosphate => Coenzyme A + 1-palmitoylglycerol 3-phosphate; enzyme: Glycerol-3-phosphate O-acyltransferase (GPT2, SCT1)
3. Palmityl-CoA + 1-palmitoylglycerol 3-phosphate => Coenzyme A + PA(15:1(11Z)/15:1(11Z)); enzyme: oleoyl-CoA: lysophosphatidate acyltransferase (LOA1, ALE1, TGL4, SLC1, TGL5)
4. Transport: PA(15:1(11Z)/15:1(11Z)) [Mitochondrial Outer Membrane] => PA(15:1(11Z)/15:1(11Z)) [Inner Membrane]; transporter: Ups1/Mdm35p heterodimer (UPS1, MDM35)
5. Transport: PA(15:1(11Z)/15:1(11Z)) [Endoplasmic Reticulum] => PA(15:1(11Z)/15:1(11Z)) [Mitochondrial Outer Membrane]; transporter: ERMES COMPLEX (MMM1, MDM12, MDM10, MDM34)
6. Cytidine triphosphate + PA(15:1(11Z)/15:1(11Z)) + Hydrogen Ion => CDP-DG(15:1(11Z)/15:1(11Z)) + Pyrophosphate; enzyme: Phosphatidate cytidylyltransferase (CDS1, TAM41); EC 2.7.7.41
7. CDP-DG(15:1(11Z)/15:1(11Z)) + Glycerol 3-phosphate => Cytidine monophosphate + Hydrogen Ion + PGP(15:1(11Z)/15:1(11Z)); enzyme: CDP-diacylglycerol--glycerol-3-phosphate 3-phosphatidyltransferase (PGS1); EC 2.7.8.5
8. Water + PGP(15:1(11Z)/15:1(11Z)) => PG(15:1(11Z)/15:1(11Z)) + Phosphate; enzyme: Phosphatidylglycerophosphatase GEP4, mitochondrial (GEP4); EC 3.1.3.27
9. PG(15:1(11Z)/15:1(11Z)) + CDP-DG(15:1(11Z)/27:1(9Z)) => Cytidine monophosphate + CL(15:1(11Z)/15:1(11Z)/15:1(11Z)/27:1(9Z)) + Hydrogen Ion; enzyme: Cardiolipin synthase (CMP-forming) (CRD1); EC 2.7.8.41
10. CL(15:1(11Z)/15:1(11Z)/15:1(11Z)/27:1(9Z)) => CL(15:1(11Z)/15:1(11Z)/15:1(11Z)/27:1(9Z)) (the change is not specified)
11. CL(15:1(11Z)/15:1(11Z)/15:1(11Z)/27:1(9Z)) => 1-MLCL(0:0/16:0/16:0/16:0); enzyme: lipase Cldp1 (CENPK1137D_3078)
12. 1-MLCL(0:0/16:0/16:0/16:0) => 2-MLCL(16:0/16:0/16:0/0:0)
13. 2-MLCL(16:0/16:0/16:0/0:0) => 2-MLCL(16:0/16:0/16:0/0:0) (the change is not specified)
14. 2-MLCL(16:0/16:0/16:0/0:0) => CL(15:1(11Z)/15:1(11Z)/15:1(11Z)/27:1(9Z)); enzyme: transacylase Taz1p (CENPK1137D_1833)